A KEGG organism pathway
Organism: Arvicanthis niloticus (African grass rat) (Eukaryotes > Animals > Mammals > Rodents)
Derived from the reference map by orthology, which does not show that the pathway is active here.

[Reaction sequence 1]
Step 1: beta-D-Glucose 6-phosphate => D-Glucono-1,5-lactone 6-phosphate. beta-D-Glucose 6-phosphate + NADP+ <=> D-Glucono-1,5-lactone 6-phosphate + NADPH + H+ (R02736, EC 1.1.1.363, 1.1.1.49). Catalysed by glucose-6-phosphate 1-dehydrogenase: G6pd (117695512); hexose-6-phosphate dehydrogenase: H6pd (117708942). Alternatively: beta-D-Glucose 6-phosphate + NAD+ <=> D-Glucono-1,5-lactone 6-phosphate + NADH + H+ (R10907, EC 1.1.1.363). Catalysed by glucose-6-phosphate 1-dehydrogenase: G6pd.
Step 2: D-Glucono-1,5-lactone 6-phosphate => 6-Phospho-D-gluconate. D-Glucono-1,5-lactone 6-phosphate + H2O <=> 6-Phospho-D-gluconate (R02035, EC 3.1.1.31). Catalysed by 6-phosphogluconolactonase: Pgls (117721826); hexose-6-phosphate dehydrogenase: H6pd.
Step 3: 6-Phospho-D-gluconate => D-Ribulose 5-phosphate. 6-Phospho-D-gluconate + NADP+ <=> D-Ribulose 5-phosphate + CO2 + NADPH + H+ (R01528, EC 1.1.1.44). Catalysed by 6-phosphogluconate dehydrogenase: Pgd (117709179). Alternatively: 6-Phospho-D-gluconate + NAD+ <=> D-Ribulose 5-phosphate + CO2 + NADH + H+ (R10221, EC 1.1.1.343). Catalysed by 6-phosphogluconate dehydrogenase: Pgd.
Step 4: D-Ribulose 5-phosphate <=> D-Xylulose 5-phosphate (R01529, EC 5.1.3.1). Catalysed by ribulose-phosphate 3-epimerase: Rpe (117705048).
Step 5: From the product of step 3: D-Ribulose 5-phosphate <=> D-Ribose 5-phosphate. D-Ribose 5-phosphate <=> D-Ribulose 5-phosphate (R01056, EC 5.3.1.6). Catalysed by ribose 5-phosphate isomerase A: Rpia (117715797).
Step 6: D-Ribose 5-phosphate + D-Xylulose 5-phosphate <=> Sedoheptulose 7-phosphate + D-Glyceraldehyde 3-phosphate. Sedoheptulose 7-phosphate + D-Glyceraldehyde 3-phosphate <=> D-Ribose 5-phosphate + D-Xylulose 5-phosphate (R01641, EC 2.2.1.1). Catalysed by transketolase: Tktl1 (117695187), 117701564, Tkt (117706075), Tktl2 (117721909).
Step 7: Sedoheptulose 7-phosphate + D-Glyceraldehyde 3-phosphate <=> D-Erythrose 4-phosphate + D-Fructose 6-phosphate (R08575, EC 2.2.1.2). Catalysed by transaldolase: Taldo1 (117711880).
Step 8: D-Erythrose 4-phosphate + D-Xylulose 5-phosphate <=> D-Fructose 6-phosphate + D-Glyceraldehyde 3-phosphate. D-Fructose 6-phosphate + D-Glyceraldehyde 3-phosphate <=> D-Erythrose 4-phosphate + D-Xylulose 5-phosphate (R01067, EC 2.2.1.1). Catalysed by transketolase: Tktl1, 117701564, Tkt, Tktl2.
Step 9: D-Fructose 6-phosphate <=> alpha-D-Glucose 6-phosphate. alpha-D-Glucose 6-phosphate <=> D-Fructose 6-phosphate (R13199, EC 5.3.1.9). Catalysed by glucose-6-phosphate isomerase: Gpi (117704521).
Step 10: alpha-D-Glucose 6-phosphate <=> beta-D-Glucose 6-phosphate (R02739, EC 5.3.1.9). Catalysed by glucose-6-phosphate isomerase: Gpi.

[Reaction sequence 2]
Step 1: alpha-D-Glucose => alpha-D-Glucose 6-phosphate. ATP + alpha-D-Glucose <=> ADP + alpha-D-Glucose 6-phosphate (R01786, EC 2.7.1.1, 2.7.1.2). Catalysed by hexokinase: Hk3 (117713920), Hk2 (117715071), Hkdc1 (117724458), Hk1 (117724695); glucokinase: Gck (117712800). Alternatively: alpha-D-Glucose + ADP <=> alpha-D-Glucose 6-phosphate + AMP (R09085, EC 2.7.1.147). Catalysed by ADP-dependent glucokinase: Adpgk (117699135), Adpgk (143439312).
Step 2: alpha-D-Glucose 6-phosphate <=> D-Fructose 6-phosphate. Reaction R13199 (Gpi), as in step 9 of reaction sequence 1.
Step 3: D-Fructose 6-phosphate => D-Fructose 1,6-bisphosphate. ATP + D-Fructose 6-phosphate <=> ADP + D-Fructose 1,6-bisphosphate (R00756, EC 2.7.1.11). Catalysed by 6-phosphofructokinase 1: Pfkp (117713608), Pfkm (117719354), Pfkl (117724408).
Step 4: D-Fructose 1,6-bisphosphate <=> Glycerone phosphate + D-Glyceraldehyde 3-phosphate (R01068, EC 4.1.2.13). Catalysed by fructose-bisphosphate aldolase, class I: Aldoa (117693513), Aldob (117709126), Aldoc (117711394), 117717009.
Step 5: Glycerone phosphate <=> D-Glyceraldehyde 3-phosphate. D-Glyceraldehyde 3-phosphate <=> Glycerone phosphate (R01015, EC 5.3.1.1). Catalysed by triosephosphate isomerase (TIM): Tpi1 (117715414).
Step 6: D-Glyceraldehyde 3-phosphate <=> 3-Phospho-D-glyceroyl phosphate. D-Glyceraldehyde 3-phosphate + Orthophosphate + NAD+ <=> 3-Phospho-D-glyceroyl phosphate + NADH + H+ (R01061, EC 1.2.1.12). Catalysed by glyceraldehyde 3-phosphate dehydrogenase (phosphorylating): 117694695, 117695462, 117697274, 117697408, 117698962, 117699471, 117699526, 117701099, 117702086, 117707390, 117710610, 117710802, Gapdh (117715748), 117716610, 117716857, 117717366, 117721598, 117722455, 117724639.
Step 7: 3-Phospho-D-glyceroyl phosphate <=> 3-Phospho-D-glycerate. ATP + 3-Phospho-D-glycerate <=> ADP + 3-Phospho-D-glyceroyl phosphate (R01512, EC 2.7.2.3). Catalysed by phosphoglycerate kinase: Pgk1 (117694130), 117713479, Pgk2 (117722620).
Step 8: 3-Phospho-D-glycerate <=> 2-Phospho-D-glycerate. 2-Phospho-D-glycerate <=> 3-Phospho-D-glycerate (R01518, EC 5.4.2.11). Catalysed by 2,3-bisphosphoglycerate-dependent phosphoglycerate mutase: Pgam2 (117712501), Pgam1 (117715373).
Step 9: 2-Phospho-D-glycerate <=> Phosphoenolpyruvate. 2-Phospho-D-glycerate <=> Phosphoenolpyruvate + H2O (R00658, EC 4.2.1.11). Catalysed by enolase 1/2/3: 117702263, Eno1 (117708338), Eno3 (117710670), 117711680, Eno2 (117714771), 117715773; enolase 4: Eno4 (117709243).
Step 10: Phosphoenolpyruvate => Pyruvate. ATP + Pyruvate <=> ADP + Phosphoenolpyruvate (R00200, EC 2.7.1.40). Catalysed by pyruvate kinase: Pkm (117699104), 117720999, Pkm (143439302); pyruvate kinase isozymes R/L: Pklr (117707155).

[Reaction sequence 3]
Step 1: Acetyl-CoA + Oxaloacetate <=> Citrate. Citrate + CoA <=> Acetyl-CoA + H2O + Oxaloacetate (R00351, EC 2.3.3.1). Catalysed by citrate synthase: Cs (117696174), 117696626, Cs (143436361).
Step 2: Citrate => Isocitrate. Citrate <=> cis-Aconitate + H2O (R01325, EC 4.2.1.3). Catalysed by aconitate hydratase: 117701822, Aco1 (117708990), Aco2 (117718765). Then: Isocitrate <=> cis-Aconitate + H2O (R01900, EC 4.2.1.3). Catalysed by aconitate hydratase: 117701822, Aco1, Aco2. Alternatively: Citrate <=> Isocitrate (R01324, EC 4.2.1.3). Catalysed by aconitate hydratase: 117701822, Aco1, Aco2.
Step 3: Isocitrate => 2-Oxoglutarate. Isocitrate + NADP+ <=> Oxalosuccinate + NADPH + H+ (R01899, EC 1.1.1.42). Catalysed by isocitrate dehydrogenase: Idh2 (117705021), Idh1 (117705387). Then: Oxalosuccinate <=> 2-Oxoglutarate + CO2 (R00268, EC 1.1.1.42). Catalysed by isocitrate dehydrogenase: Idh2, Idh1. Alternatively: Isocitrate + NADP+ <=> 2-Oxoglutarate + CO2 + NADPH + H+ (R00267, EC 1.1.1.42). Catalysed by isocitrate dehydrogenase: Idh2, Idh1. Alternatively: Isocitrate + NAD+ <=> 2-Oxoglutarate + CO2 + NADH + H+ (R00709, EC 1.1.1.41). Catalysed by isocitrate dehydrogenase (NAD+): Idh3g (117694374), Idh3a (117699243), Idh3b (117702716), 117717756, Idh3a (143439226).
Step 4: 2-Oxoglutarate + Enzyme N6-(lipoyl)lysine => [Dihydrolipoyllysine-residue succinyltransferase] S-succinyldihydrolipoyllysine. 2-Oxoglutarate + Thiamin diphosphate <=> 3-Carboxy-1-hydroxypropyl-ThPP + CO2 (R00621, EC 1.2.4.2). Catalysed by 2-oxoglutarate dehydrogenase E1 component: Ogdhl (117705328), Ogdh (117712455). Then: 3-Carboxy-1-hydroxypropyl-ThPP + Enzyme N6-(lipoyl)lysine <=> [Dihydrolipoyllysine-residue succinyltransferase] S-succinyldihydrolipoyllysine + Thiamin diphosphate (R03316, EC 1.2.4.2). Catalysed by 2-oxoglutarate dehydrogenase E1 component: Ogdhl, Ogdh. Alternatively: 2-Oxoglutarate + Enzyme N6-(lipoyl)lysine <=> [Dihydrolipoyllysine-residue succinyltransferase] S-succinyldihydrolipoyllysine + CO2 (R01700, EC 1.2.4.2). Catalysed by 2-oxoglutarate dehydrogenase E1 component: Ogdhl, Ogdh.
Step 5: [Dihydrolipoyllysine-residue succinyltransferase] S-succinyldihydrolipoyllysine => Succinyl-CoA + Enzyme N6-(dihydrolipoyl)lysine. Succinyl-CoA + Enzyme N6-(dihydrolipoyl)lysine <=> CoA + [Dihydrolipoyllysine-residue succinyltransferase] S-succinyldihydrolipoyllysine (R02570, EC 2.3.1.61). Catalysed by 2-oxoglutarate dehydrogenase E2 component (dihydrolipoamide succinyltransferase): Dlst (117697163), Dlst (143436963).
Step 6: Enzyme N6-(dihydrolipoyl)lysine => Enzyme N6-(lipoyl)lysine. Enzyme N6-(dihydrolipoyl)lysine + NAD+ <=> Enzyme N6-(lipoyl)lysine + NADH + H+ (R07618, EC 1.8.1.4). Catalysed by dihydrolipoyl dehydrogenase: Dld (117716972).
Step 7: Succinyl-CoA <=> Succinate. GTP + Succinate + CoA <=> GDP + Orthophosphate + Succinyl-CoA (R00432, EC 6.2.1.4). Catalysed by succinyl-CoA synthetase alpha subunit: Suclg1 (117715604); succinyl-CoA synthetase beta subunit: Sucla2 (117705800), Suclg2 (117715483). Alternatively: ITP + Succinate + CoA <=> IDP + Orthophosphate + Succinyl-CoA (R00727, EC 6.2.1.4). Catalysed by succinyl-CoA synthetase alpha subunit: Suclg1; succinyl-CoA synthetase beta subunit: Sucla2, Suclg2.
Step 8: Succinate <=> Fumarate. Quinone + Succinate <=> Hydroquinone + Fumarate (R02164, EC 1.3.5.1). Catalysed by succinate dehydrogenase (ubiquinone) flavoprotein subunit: Sdha (117723771); succinate dehydrogenase (ubiquinone) iron-sulfur subunit: Sdhb (117709445); succinate dehydrogenase (ubiquinone) cytochrome b560 subunit: Sdhc (117721910); succinate dehydrogenase (ubiquinone) membrane anchor subunit: Sdhd (117699282).
Step 9: Fumarate <=> (S)-Malate. (S)-Malate <=> Fumarate + H2O (R01082, EC 4.2.1.2). Catalysed by fumarate hydratase, class II: Fh (117721822).
Step 10: (S)-Malate <=> Oxaloacetate. (S)-Malate + NAD+ <=> Oxaloacetate + NADH + H+ (R00342, EC 1.1.1.37). Catalysed by malate dehydrogenase: Mdh1 (117712519); malate dehydrogenase: Mdh2 (117697908), Mdh2 (143437911).

[Reaction sequence 4]
Step 1: Glycine + Lipoylprotein <=> [Protein]-S8-aminomethyldihydrolipoyllysine + CO2 (R03425, EC 1.4.4.2). Catalysed by glycine cleavage system P protein (glycine dehydrogenase): Gldc (117719482).
Step 2: [Protein]-S8-aminomethyldihydrolipoyllysine + Tetrahydrofolate <=> Dihydrolipoylprotein + 5,10-Methylenetetrahydrofolate + Ammonia (R04125, EC 2.1.2.10). Catalysed by glycine cleavage system T protein (aminomethyltransferase): Amt (117693462).
Step 3: Dihydrolipoylprotein => Lipoylprotein. Dihydrolipoylprotein + NAD+ <=> Lipoylprotein + NADH + H+ (R03815, EC 1.8.1.4). Catalysed by dihydrolipoyl dehydrogenase: Dld.
Step 4: From the substrate of step 2: Glycine + Tetrahydrofolate => Ammonia + 5,10-Methylenetetrahydrofolate. Glycine + Tetrahydrofolate + NAD+ <=> 5,10-Methylenetetrahydrofolate + Ammonia + CO2 + NADH + H+ (R01221, EC 1.4.1.27). Catalysed by glycine cleavage system P protein (glycine dehydrogenase): Gldc; dihydrolipoyl dehydrogenase: Dld; glycine cleavage system T protein (aminomethyltransferase): Amt; glycine cleavage system H protein: Gcsh (117722867).

[Reaction sequence 5]
Step 1: 3-Phospho-D-glycerate => 3-Phosphonooxypyruvate. 3-Phospho-D-glycerate + NAD+ <=> 3-Phosphonooxypyruvate + NADH + H+ (R01513, EC 1.1.1.95). Catalysed by D-3-phosphoglycerate dehydrogenase / 2-oxoglutarate reductase: Phgdh (117707063).
Step 2: 3-Phosphonooxypyruvate => O-Phospho-L-serine. O-Phospho-L-serine + 2-Oxoglutarate <=> 3-Phosphonooxypyruvate + L-Glutamate (R04173, EC 2.6.1.52). Catalysed by phosphoserine aminotransferase: 117703679, Psat1 (117721371).
Step 3: O-Phospho-L-serine => L-Serine. O-Phospho-L-serine + H2O <=> L-Serine + Orthophosphate (R00582, EC 3.1.3.3). Catalysed by phosphoserine phosphatase: Psph (117697759), Psph (143437841).

[Reaction sequence 6]
Step 1: Propanoyl-CoA => (S)-Methylmalonyl-CoA. ATP + Propanoyl-CoA + HCO3- <=> ADP + Orthophosphate + (S)-Methylmalonyl-CoA (R01859, EC 6.4.1.3). Catalysed by propionyl-CoA carboxylase alpha subunit: Pcca (117705877); propionyl-CoA carboxylase beta subunit: Pccb (117693633).
Step 2: (S)-Methylmalonyl-CoA => (R)-Methylmalonyl-CoA. (R)-Methylmalonyl-CoA <=> (S)-Methylmalonyl-CoA (R02765, EC 5.1.99.1). Catalysed by methylmalonyl-CoA/ethylmalonyl-CoA epimerase: Mcee (117716406).
Step 3: (R)-Methylmalonyl-CoA <=> Succinyl-CoA (R00833, EC 5.4.99.2). Catalysed by methylmalonyl-CoA mutase: Mmut (117722300).

[Reaction sequence 7 (genes listed for only part of it)]
Step 1: CO2 + D-Ribulose 1,5-bisphosphate => 3-Phospho-D-glycerate. Reaction R00024. No gene is listed for this step.
Step 2: 3-Phospho-D-glycerate <=> 3-Phospho-D-glyceroyl phosphate. Reaction R01512 (Pgk1, 117713479, Pgk2), as in step 7 of reaction sequence 2.
Step 3: 3-Phospho-D-glyceroyl phosphate <=> D-Glyceraldehyde 3-phosphate. Reaction R01061 (117694695, 117695462, 117697274, 117697408, 117698962, 117699471, 117699526, 117701099, 117702086, 117707390, 117710610, 117710802, Gapdh, 117716610, 117716857, 117717366, 117721598, 117722455, 117724639), as in step 6 of reaction sequence 2.
Step 4: D-Glyceraldehyde 3-phosphate <=> Glycerone phosphate. Reaction R01015 (Tpi1), as in step 5 of reaction sequence 2.
Step 5: D-Glyceraldehyde 3-phosphate + Glycerone phosphate <=> D-Fructose 1,6-bisphosphate. Reaction R01068 (Aldoa, Aldob, Aldoc, 117717009), as in step 4 of reaction sequence 2.
Step 6: D-Fructose 1,6-bisphosphate => D-Fructose 6-phosphate. D-Fructose 1,6-bisphosphate + H2O <=> D-Fructose 6-phosphate + Orthophosphate (R00762, EC 3.1.3.11). Catalysed by fructose-1,6-bisphosphatase I: Fbp1 (117713746), Fbp2 (117713747).
Step 7: D-Fructose 6-phosphate + D-Glyceraldehyde 3-phosphate <=> D-Erythrose 4-phosphate + D-Xylulose 5-phosphate. Reaction R01067 (Tktl1, 117701564, Tkt, Tktl2), as in step 8 of reaction sequence 1.
Step 8: D-Erythrose 4-phosphate + Glycerone phosphate => Sedoheptulose 1,7-bisphosphate. Sedoheptulose 1,7-bisphosphate <=> Glycerone phosphate + D-Erythrose 4-phosphate (R01829, EC 4.1.2.13). Catalysed by fructose-bisphosphate aldolase, class I: Aldoa, Aldob, Aldoc, 117717009.
Step 9: From the product of step 7: D-Erythrose 4-phosphate + D-Fructose 6-phosphate <=> Sedoheptulose 7-phosphate + D-Glyceraldehyde 3-phosphate. Reaction R08575 (Taldo1), as in step 7 of reaction sequence 1.
Step 10: From the product of step 8: Sedoheptulose 1,7-bisphosphate => Sedoheptulose 7-phosphate. Reaction R01845. No gene is listed for this step.
Step 11: Sedoheptulose 7-phosphate + D-Glyceraldehyde 3-phosphate <=> D-Ribose 5-phosphate + D-Xylulose 5-phosphate. Reaction R01641 (Tktl1, 117701564, Tkt, Tktl2), as in step 6 of reaction sequence 1.
Step 12: D-Ribose 5-phosphate <=> D-Ribulose 5-phosphate. Reaction R01056 (Rpia), as in step 5 of reaction sequence 1.
Step 13: From the product of step 11: D-Xylulose 5-phosphate <=> D-Ribulose 5-phosphate. Reaction R01529 (Rpe), as in step 4 of reaction sequence 1.
Step 14: D-Ribulose 5-phosphate => D-Ribulose 1,5-bisphosphate. Reaction R01523. No gene is listed for this step.

[Reaction sequence 8 (genes listed for only part of it)]
Step 1: D-Ribulose 1,5-bisphosphate => 2-Phosphoglycolate + 3-Phospho-D-glycerate. Reaction R03140. No gene is listed for this step.
Step 2: 2-Phosphoglycolate => Glycolate. 2-Phosphoglycolate + H2O <=> Glycolate + Orthophosphate (R01334, EC 3.1.3.18). Catalysed by phosphoglycolate phosphatase: Pgp (117711193).
Step 3: Glycolate + Oxygen <=> Glyoxylate + Hydrogen peroxide (R00475, EC 1.1.3.15). Catalysed by (S)-2-hydroxy-acid oxidase: Hao1 (117703858), Hao2 (117707496).
Step 4: Hydrogen peroxide => Oxygen. 2 Hydrogen peroxide <=> Oxygen + 2 H2O (R00009, EC 1.11.1.6). Catalysed by catalase: Cat (117704226).
Step 5: From the product of step 3: Glyoxylate + L-Glutamate => 2-Oxoglutarate + Glycine. Glycine + 2-Oxoglutarate <=> Glyoxylate + L-Glutamate (R00372, EC 2.6.1.44). Catalysed by alanine-glyoxylate transaminase / (R)-3-amino-2-methylpropionate-pyruvate transaminase: Agxt2 (117723954); alanine-glyoxylate transaminase / serine-glyoxylate transaminase / serine-pyruvate transaminase: Agxt (117722471).
* Alternative to step 5: Glyoxylate => Glycine. L-Alanine + Glyoxylate <=> Pyruvate + Glycine (R00369, EC 2.6.1.44). Catalysed by alanine-glyoxylate transaminase / (R)-3-amino-2-methylpropionate-pyruvate transaminase: Agxt2; alanine-glyoxylate transaminase / serine-glyoxylate transaminase / serine-pyruvate transaminase: Agxt.
Step 6: Glycine => L-Serine. 5,10-Methylenetetrahydrofolate + Glycine + H2O <=> Tetrahydrofolate + L-Serine (R00945, EC 2.1.2.1). Catalysed by glycine hydroxymethyltransferase: Shmt2 (117696357), Shmt1 (117710463), Shmt2 (143436312).
Step 7: L-Serine + Glyoxylate <=> Hydroxypyruvate + Glycine (R00588, EC 2.6.1.45). Catalysed by alanine-glyoxylate transaminase / serine-glyoxylate transaminase / serine-pyruvate transaminase: Agxt.
Step 8: Hydroxypyruvate => D-Glycerate. Reaction R01388 or R01392. No gene is listed for this step.
Step 9: D-Glycerate => 3-Phospho-D-glycerate. Reaction R01514. No gene is listed for this step.
Step 10: From the product of step 7: Glycine => Ammonia. Reaction R01221 (Gldc, Dld, Amt, Gcsh), as in step 4 of reaction sequence 4.

[Reaction sequence 9 (genes listed for only part of it)]
Step 1: Propanoyl-CoA => Propenoyl-CoA. Electron-transferring flavoprotein + Propanoyl-CoA <=> Reduced electron-transferring flavoprotein + Propenoyl-CoA (R04432, EC 1.3.8.1). Catalysed by butyryl-CoA dehydrogenase: Acads (117698390), Acads (143437614). Alternatively: Propanoyl-CoA + Oxygen <=> Propenoyl-CoA + Hydrogen peroxide (R12356, EC 1.3.3.6). Catalysed by acyl-CoA oxidase: Acox1 (117710130), Acox3 (117712857), 117718004.
Step 2: Propenoyl-CoA => 3-Hydroxypropionyl-CoA. 3-Hydroxypropionyl-CoA <=> Propenoyl-CoA + H2O (R03045, EC 4.2.1.17). Catalysed by enoyl-CoA hydratase: Echs1 (117713582).
Step 3: 3-Hydroxypropionyl-CoA => 3-Hydroxypropanoate. 3-Hydroxypropanoate + CoA <=> 3-Hydroxypropionyl-CoA + H2O (R03158, EC 3.1.2.4). Catalysed by 3-hydroxyisobutyryl-CoA hydrolase: Hibch (117706278).
Step 4: 3-Hydroxypropanoate => 3-Oxopropanoate. Reaction R01608. No gene is listed for this step.
Step 5: 3-Oxopropanoate => Acetyl-CoA. 3-Oxopropanoate + CoA + NAD+ <=> Acetyl-CoA + CO2 + NADH + H+ (R00705, EC 1.2.1.18, 1.2.1.27). Catalysed by malonate-semialdehyde dehydrogenase (acetylating) / methylmalonate-semialdehyde dehydrogenase: Aldh6a1 (117697115), Aldh6a1 (143436976). Alternatively: 3-Oxopropanoate + CoA + NADP+ <=> Acetyl-CoA + CO2 + NADPH + H+ (R00706, EC 1.2.1.18). Catalysed by malonate-semialdehyde dehydrogenase (acetylating) / methylmalonate-semialdehyde dehydrogenase: Aldh6a1.

[Reaction sequence 10 (genes listed for only part of it)]
Step 1: Phosphoenolpyruvate => Oxaloacetate. Reaction R00345. No gene is listed for this step.
Step 2: Oxaloacetate <=> L-Aspartate. L-Aspartate + 2-Oxoglutarate <=> Oxaloacetate + L-Glutamate (R00355, EC 2.6.1.1). Catalysed by aspartate aminotransferase, cytoplasmic: 117694632, Got1 (117718544), Got1l1 (117722008); aspartate aminotransferase, mitochondrial: Got2 (117723196).
Step 3: L-Aspartate <=> Oxaloacetate. Reaction R00355 (117694632, Got1, Got1l1, Got2), as in step 2 of reaction sequence 10.
Step 4: Oxaloacetate <=> (S)-Malate. Reaction R00342 (Mdh1, Mdh2), as in step 10 of reaction sequence 3.
Step 5: (S)-Malate <=> Pyruvate. (S)-Malate + NAD+ <=> Pyruvate + CO2 + NADH + H+ (R00214, EC 1.1.1.38). Catalysed by malate dehydrogenase (oxaloacetate-decarboxylating): Me2 (117719786).
Step 6: Pyruvate <=> L-Alanine. L-Alanine + 2-Oxoglutarate <=> Pyruvate + L-Glutamate (R00258, EC 2.6.1.2). Catalysed by alanine transaminase: Gpt (117718440), Gpt2 (117723282).
Step 7: L-Alanine <=> Pyruvate. Reaction R00258 (Gpt, Gpt2), as in step 6 of reaction sequence 10.
Step 8: Pyruvate => Phosphoenolpyruvate. Reaction R00206. No gene is listed for this step.

[Further reactions]
* Crotonoyl-CoA <=> (S)-3-Hydroxybutanoyl-CoA. (S)-3-Hydroxybutanoyl-CoA <=> Crotonoyl-CoA + H2O (R03026, EC 4.2.1.17). Catalysed by enoyl-CoA hydratase: Echs1.
* Acetoacetyl-CoA <=> Acetyl-CoA. 2 Acetyl-CoA <=> CoA + Acetoacetyl-CoA (R00238, EC 2.3.1.9). Catalysed by acetyl-CoA C-acetyltransferase: Acat1 (117699323), 117700139, 117700241, Acat1 (143439211), 143440053, 143440056.
* (2S)-Ethylmalonyl-CoA <=> (2R)-Ethylmalonyl-CoA (R09979, EC 5.1.99.1). Catalysed by methylmalonyl-CoA/ethylmalonyl-CoA epimerase: Mcee.
* Pyruvate => Oxaloacetate. ATP + Pyruvate + HCO3- <=> ADP + Orthophosphate + Oxaloacetate (R00344, EC 6.4.1.1). Catalysed by pyruvate carboxylase: Pc (117704743).
* D-Glycerate => 2-Phospho-D-glycerate. D-Glycerate + ATP <=> 2-Phospho-D-glycerate + ADP (R08572, EC 2.7.1.165). Catalysed by glycerate 2-kinase: Glyctk (117693853).
* Acetate => Acetyl-CoA. ATP + Acetate + CoA <=> AMP + Diphosphate + Acetyl-CoA (R00235, EC 6.2.1.1). Catalysed by acetyl-CoA synthetase: Acss2 (117702919), Acss1 (117703464).
* Glycerone => Glycerone phosphate. ATP + Glycerone <=> ADP + Glycerone phosphate (R01011, EC 2.7.1.29). Catalysed by triose/dihydroxyacetone kinase / FAD-AMP lyase (cyclizing): Tkfc (117704890).
* (S)-Malate <=> Pyruvate + CO2. (S)-Malate + NADP+ <=> Pyruvate + CO2 + NADPH + H+ (R00216, EC 1.1.1.40). Catalysed by malate dehydrogenase (oxaloacetate-decarboxylating)(NADP+): Me1 (117693420), Me3 (117694231).
* D-Ribose 5-phosphate <=> 5-Phospho-alpha-D-ribose 1-diphosphate. ATP + D-Ribose 5-phosphate <=> AMP + 5-Phospho-alpha-D-ribose 1-diphosphate (R01049, EC 2.7.6.1). Catalysed by ribose-phosphate pyrophosphokinase: Prps2 (117694776), Prps1 (117694871), 117716933, Prps1l1 (117717134).
* 2-Oxoglutarate <=> L-Glutamate. L-Glutamate + NADP+ + H2O <=> 2-Oxoglutarate + Ammonia + NADPH + H+ (R00248, EC 1.4.1.3). Catalysed by glutamate dehydrogenase (NAD(P)+): Glud1 (117705225).
* Pyruvate => Acetyl-CoA. Pyruvate + CoA + NAD+ <=> Acetyl-CoA + CO2 + NADH + H+ (R00209, EC 1.2.1.104). Catalysed by pyruvate dehydrogenase E1 component subunit alpha: Pdha1 (117694157), 117700952, 117701853, Pdha2 (117707610); pyruvate dehydrogenase E1 component subunit beta: Pdhb (117705012); dihydrolipoyl dehydrogenase: Dld; pyruvate dehydrogenase E2 component (dihydrolipoyllysine-residue acetyltransferase): Dlat (117699342), Dlat (143439173).
* Butanoyl-CoA => Crotonoyl-CoA. Butanoyl-CoA + FAD <=> FADH2 + Crotonoyl-CoA (R01175, EC 1.3.3.6, 1.3.8.1). Catalysed by acyl-CoA oxidase: Acox1, Acox3, 117718004; butyryl-CoA dehydrogenase: Acads.
* 2-Oxoglutarate => Succinyl-CoA. 2-Oxoglutarate + CoA + NAD+ <=> Succinyl-CoA + CO2 + NADH + H+ (R08549, EC 1.2.1.105). Catalysed by 2-oxoglutarate dehydrogenase E1 component: Ogdhl, Ogdh; dihydrolipoyl dehydrogenase: Dld; 2-oxoglutarate dehydrogenase E2 component (dihydrolipoamide succinyltransferase): Dlst.
* alpha-D-Glucose 6-phosphate <=> beta-D-Fructose 6-phosphate (R02740, EC 5.3.1.9). Catalysed by glucose-6-phosphate isomerase: Gpi.
* L-Serine => Ammonia + Pyruvate. L-Serine <=> Pyruvate + Ammonia (R00220, EC 4.3.1.17, 4.3.1.19). Catalysed by L-serine/L-threonine ammonia-lyase: Sds (117697915), Sdsl (117698162), Sdsl (143437680), Sds (143437682).
* Ammonia => Carbamoyl phosphate. 2 ATP + Ammonia + CO2 + H2O <=> 2 ADP + Orthophosphate + Carbamoyl phosphate (R00149, EC 6.3.4.16). Catalysed by carbamoyl-phosphate synthase (ammonia): Cps1 (117705509).
* D-Gluconic acid => 6-Phospho-D-gluconate. ATP + D-Gluconic acid <=> ADP + 6-Phospho-D-gluconate (R01737, EC 2.7.1.12). Catalysed by gluconokinase: Idnk (117713336).
* Formaldehyde => Formate. S-Formylglutathione + H2O <=> Formate + Glutathione (R00527, EC 3.1.2.12). Catalysed by S-formylglutathione hydrolase: Esd (117706031).
* Formaldehyde => Formate. S-(Hydroxymethyl)glutathione + NAD+ <=> S-Formylglutathione + NADH + H+ (R06983, EC 1.1.1.284). Catalysed by S-(hydroxymethyl)glutathione dehydrogenase / alcohol dehydrogenase: 117707293.
* D-Glucono-1,5-lactone => D-Gluconic acid. D-Glucono-1,5-lactone + H2O <=> D-Gluconic acid (R01519, EC 3.1.1.17). Catalysed by gluconolactonase: Rgn (117694442).

Name of this pathway: Carbon metabolism - Arvicanthis niloticus (African grass rat)
KEGG pathway anu01200
Class: Pathway map

[Modules complete in this genome]
* Serine biosynthesis, glycerate-3P => serine (M00020)
* Citrate cycle, first carbon oxidation, oxaloacetate => 2-oxoglutarate (M00010)
* Citrate cycle, second carbon oxidation, 2-oxoglutarate => oxaloacetate (M00011)
* Glycolysis, core module involving three-carbon compounds (M00002)
* Pentose phosphate pathway (Pentose phosphate cycle) (M00004)
* PRPP biosynthesis, ribose-5P => PRPP (M00005)
* Pentose phosphate pathway, oxidative phase, glucose-6P => ribulose-5P (M00006)
* Glycolysis (Embden-Meyerhof pathway), glucose => pyruvate (M00001)
* Pentose phosphate pathway, non-oxidative phase, fructose-6P => ribose-5P (M00007)
* Citrate cycle (TCA cycle, Krebs cycle) (M00009)
* Propanoyl-CoA metabolism, propanoyl-CoA => succinyl-CoA (M00741)
* Glycine cleavage system (M00621)
* Pyruvate oxidation, pyruvate => acetyl-CoA (M00307)
